miCZ_H (jdtibochab/sensitivityAnalysis): Lipoic acid metabolism
Organism: an organism or community that the file does not name
4 reactions and 2 genes.

reaction | equation | compartment | EC | gene rule | PMID
LIPOASh: lipoic acid synthetase (octanoyl-ACP) | 2 S-Adenosyl-L-methionine + 2 Reduced ferredoxin + Octanoyl-ACP (n-C8:0ACP) + 2 Sulfur → 2 Oxidized ferredoxin + 2 L-Methionine + 2 5-Deoxyadenosine + Lipoyl-[acyl carrier protein] | chloroplast | 2.8.1.8 | maker_Scaffold_526-snap-gene-0.53 | -
LIPOTh: lipoyl(octanoyl) transferase (protein N6-octanoyltransferase) | Lipoyl-[acyl carrier protein] + Apoprotein → acyl carrier protein + Protein N6-(lipoyl)lysine | chloroplast | 2.3.1.181 | genemark_Scaffold_1280-abinit-gene-0.38 | -
LIPOT2: lipoyl(octanoyl) transferase (protein N6-lipoyltransferase) | Octanoyl-ACP (n-C8:0ACP) + Apoprotein → acyl carrier protein + Protein N6-(octanoyl)lysine | chloroplast | 2.3.1.181 | genemark_Scaffold_1280-abinit-gene-0.38 | -
LIPOAS2: lipoic acid synthetase (protein N6-(octanoyl)lysine) | 2 S-Adenosyl-L-methionine + 2 Reduced ferredoxin + 2 Sulfur + Protein N6-(octanoyl)lysine → 2 Oxidized ferredoxin + 2 L-Methionine + 2 5-Deoxyadenosine + Protein N6-(lipoyl)lysine | chloroplast | 2.8.1.8 | maker_Scaffold_526-snap-gene-0.53 | -

Genes: maker_Scaffold_526-snap-gene-0.53, genemark_Scaffold_1280-abinit-gene-0.38